Glyoxylate and dicarboxylate metabolism in Enterococcus faecalis C19315WT
Subsystem of AGORA2 Enterococcus faecalis C19315WT, a genome-scale metabolic model of Enterococcus faecalis C19315WT, version 2.01. It holds 3 reactions and 2 genes.

- 2-phosphonatoglycolate(3-) + H2O → glycolate + phosphate in the cytosol. Phosphoglycolate Phosphatase (EC 3.1.3.18), encoded by Q9C_RS17400.
- 2-Hydroxy-3-oxopropanoate + H+ + NADH → D-glycerate + NAD+ in the cytosol. tartronate semialdehyde reductase irreversible, encoded by Q9C_RS17250.
- 2-Hydroxy-3-oxopropanoate + H+ + NADPH ⇌ D-glycerate + NADP+ in the cytosol. tartronate semialdehyde reductase, NADP (EC 1.1.1.60), encoded by Q9C_RS17250.

Genes: Q9C_RS17400, Q9C_RS17250